Cardiolipin Biosynthesis CL(18:4(6Z,9Z,12Z,15Z)/20:5(5Z,8Z,11Z,14Z,17Z)/18:4(6Z,9Z,12Z,15Z)/22:5(4Z,7Z,10Z,13Z,16Z)) (SMP0660912)

Organism: Rattus norvegicus
Category: Metabolite Pathway / Metabolic

Summary
Cardiolipin (CL) is an important component of the inner mitochondrial membrane where it constitutes about 20% of the total lipid composition. It is essential for the optimal function of numerous enzymes that are involved in mitochondrial energy metabolism (Wikipedia). Cardiolipin biosynthesis occurs mainly in the mitochondria, but there also exists an alternative synthesis route for CDP-diacylglycerol that takes place in the endoplasmic reticulum. This second route may supplement this pathway. All membrane-localized enzymes are coloured dark green in the image. First, dihydroxyacetone phosphate (or glycerone phosphate) from glycolysis is used by the cytosolic enzyme glycerol-3-phosphate dehydrogenase [NAD(+)] to synthesize sn-glycerol 3-phosphate. Second, the mitochondrial outer membrane enzyme glycerol-3-phosphate acyltransferase esterifies an acyl-group to the sn-1 position of sn-glycerol 3-phosphate to form 1-acyl-sn-glycerol 3-phosphate (lysophosphatidic acid or LPA). Third, the enzyme 1-acyl-sn-glycerol-3-phosphate acyltransferase converts LPA into phosphatidic acid (PA or 1,2-diacyl-sn-glycerol 3-phosphate) by esterifying an acyl-group to the sn-2 position of the glycerol backbone. PA is then transferred to the inner mitochondrial membrane to continue cardiolipin synthesis. Fourth, magnesium-dependent phosphatidate cytidylyltransferase catalyzes the conversion of PA into CDP-diacylglycerol. Fifth, CDP-diacylglycerol--glycerol-3-phosphate 3-phosphatidyltransferase synthesizes phosphatidylglycerophosphate (PGP). Sixth, phosphatidylglycerophosphatase and protein-tyrosine phosphatase dephosphorylates PGP to form phosphatidylglycerol (PG). Last, cardiolipin synthase catalyzes the synthesis of cardiolipin by transferring a phosphatidyl group from a second CDP-diacylglycerol to PG. It requires a divalent metal cation cofactor.

References
PMID 15057822, PMID 22673903, PMID 15489334, PMID 15632090